Pathway: Porphyrin metabolism - Aeromonas hydrophila pc104A
KEGG pathway ahp00860
Organism: Aeromonas hydrophila pc104A (Prokaryotes > Bacteria > other Gammaproteobacteria > Aeromonas)
Derived from the reference map by orthology, which does not show that the pathway is active here.
Class: Metabolism > Metabolism of cofactors and vitamins

Heme biosynthesis, plants and bacteria, glutamate => heme (module M00121, complete in this genome)
(1) L-Glutamate => L-Glutamyl-tRNA(Glu). tRNA(Glu) + L-Glutamate + ATP <=> L-Glutamyl-tRNA(Glu) + Diphosphate + AMP (R05578, EC 6.1.1.17). Catalysed by glutamyl-tRNA synthetase: V429_19075.
(2) L-Glutamyl-tRNA(Glu) => (S)-4-Amino-5-oxopentanoate. L-Glutamyl-tRNA(Glu) + NADPH + H+ <=> (S)-4-Amino-5-oxopentanoate + tRNA(Glu) + NADP+ (R04109, EC 1.2.1.70). Catalysed by glutamyl-tRNA reductase: hemA (V429_17590).
(3) (S)-4-Amino-5-oxopentanoate => 5-Aminolevulinate. 5-Aminolevulinate <=> (S)-4-Amino-5-oxopentanoate (R02272, EC 5.4.3.8). Catalysed by glutamate-1-semialdehyde 2,1-aminomutase: V429_09685, V429_19410.
(4) 5-Aminolevulinate => Porphobilinogen. 2 5-Aminolevulinate <=> Porphobilinogen + 2 H2O (R00036, EC 4.2.1.24). Catalysed by porphobilinogen synthase: V429_00535.
(5) Porphobilinogen => Hydroxymethylbilane. 4 Porphobilinogen + H2O <=> Hydroxymethylbilane + 4 Ammonia (R00084, EC 2.5.1.61). Catalysed by hydroxymethylbilane synthase: V429_02560.
(6) Hydroxymethylbilane => Uroporphyrinogen III. Hydroxymethylbilane <=> Uroporphyrinogen III + H2O (R03165, EC 4.2.1.75). Catalysed by uroporphyrinogen-III synthase: V429_02555.
(7) Uroporphyrinogen III => Coproporphyrinogen III. Uroporphyrinogen III <=> Coproporphyrinogen III + 4 CO2 (R03197, EC 4.1.1.37). Catalysed by uroporphyrinogen decarboxylase: hemE (V429_04155).
(8) Coproporphyrinogen III => Protoporphyrinogen IX. Coproporphyrinogen III + Oxygen <=> Protoporphyrinogen IX + 2 CO2 + 2 H2O (R03220, EC 1.3.3.3). Catalysed by coproporphyrinogen III oxidase: V429_01410. Alternatively: Coproporphyrinogen III + 2 S-Adenosyl-L-methionine <=> Protoporphyrinogen IX + 2 CO2 + 2 L-Methionine + 2 5'-Deoxyadenosine (R06895, EC 1.3.98.3). Catalysed by oxygen-independent coproporphyrinogen III oxidase: V429_01450.
(9) Protoporphyrinogen IX => Protoporphyrin. Protoporphyrinogen IX + 3 Quinone <=> Protoporphyrin + 3 Hydroquinone (R09489, EC 1.3.5.3). Catalysed by menaquinone-dependent protoporphyrinogen oxidase: V429_00820.
(10) Protoporphyrin => Heme. Protoporphyrin + Fe2+ <=> Heme + 2 H+ (R00310, EC 4.98.1.1). Catalysed by protoporphyrin/coproporphyrin ferrochelatase: V429_13680.

Siroheme biosynthesis, glutamyl-tRNA => siroheme (module M00846, complete in this genome)
(1) L-Glutamyl-tRNA(Glu) => (S)-4-Amino-5-oxopentanoate. Reaction R04109 (hemA), as in step 2 of module M00121.
(2) (S)-4-Amino-5-oxopentanoate => 5-Aminolevulinate. Reaction R02272 (V429_09685, V429_19410), as in step 3 of module M00121.
(3) 5-Aminolevulinate => Porphobilinogen. Reaction R00036 (V429_00535), as in step 4 of module M00121.
(4) Porphobilinogen => Hydroxymethylbilane. Reaction R00084 (V429_02560), as in step 5 of module M00121.
(5) Hydroxymethylbilane => Uroporphyrinogen III. Reaction R03165 (V429_02555), as in step 6 of module M00121.
(6) Uroporphyrinogen III => Precorrin 2. 2 S-Adenosyl-L-methionine + Uroporphyrinogen III <=> 2 S-Adenosyl-L-homocysteine + Precorrin 2 (R03194, EC 2.1.1.107). Catalysed by uroporphyrin-III C-methyltransferase / precorrin-2 dehydrogenase / sirohydrochlorin ferrochelatase: cysG (V429_14205), V429_19655, cysG (V429_22700); uroporphyrin-III C-methyltransferase: V429_18910; uroporphyrin-III C-methyltransferase: V429_02550.
(7) Precorrin 2 => Sirohydrochlorin. Precorrin 2 + NAD+ <=> Sirohydrochlorin + NADH + H+ (R03947, EC 1.3.1.76). Catalysed by uroporphyrin-III C-methyltransferase / precorrin-2 dehydrogenase / sirohydrochlorin ferrochelatase: cysG, V429_19655.
(8) Sirohydrochlorin => Siroheme. Siroheme + 2 H+ <=> Fe2+ + Sirohydrochlorin (R02864, EC 4.99.1.4). Catalysed by uroporphyrin-III C-methyltransferase / precorrin-2 dehydrogenase / sirohydrochlorin ferrochelatase: cysG, V429_19655.

Further reactions
- Cob(II)yrinate a,c diamide => Adenosyl cobyrinate a,c diamide. 2 ATP + 2 Cob(II)yrinate a,c diamide + [Reduced NADPH---hemoprotein reductase] <=> 2 Triphosphate + 2 Adenosyl cobyrinate a,c diamide + [Oxidized NADPH---hemoprotein reductase] (R12184, EC 2.5.1.17). Catalysed by cob(I)alamin adenosyltransferase: V429_10260, V429_22850.
- Adenosyl cobyrinate hexaamide => Adenosyl cobinamide. ATP + Adenosyl cobyrinate hexaamide + (R)-1-Aminopropan-2-ol <=> ADP + Orthophosphate + Adenosyl cobinamide (R07302, EC 6.3.1.10). Catalysed by adenosylcobinamide-phosphate synthase: V429_09715.
- Adenosyl cobyrinate hexaamide => Adenosyl cobinamide phosphate. Adenosyl cobyrinate hexaamide + D-1-Aminopropan-2-ol O-phosphate + ATP <=> Adenosyl cobinamide phosphate + ADP + Orthophosphate (R06529, EC 6.3.1.10). Catalysed by adenosylcobinamide-phosphate synthase: V429_09715.
- Coproporphyrin III => Fe-coproporphyrin III. Fe-coproporphyrin III + 2 H+ <=> Coproporphyrin III + Fe2+ (R11329, EC 4.99.1.9). Catalysed by protoporphyrin/coproporphyrin ferrochelatase: V429_13680.
- Cob(I)yrinate a,c diamide => Adenosyl cobyrinate a,c diamide. Cob(I)yrinate a,c diamide + ATP <=> Adenosyl cobyrinate a,c diamide + Triphosphate (R05220, EC 2.5.1.17). Catalysed by cob(I)alamin adenosyltransferase: V429_10260, V429_22850.
- Uroporphyrinogen I => Coproporphyrinogen I. Uroporphyrinogen I <=> Coproporphyrinogen I + 4 CO2 (R04972, EC 4.1.1.37). Catalysed by uroporphyrinogen decarboxylase: hemE.
- Fe2+ => Fe3+. Oxygen + 4 Fe2+ + 4 H+ <=> 4 Fe3+ + 2 H2O (R00078, EC 1.16.3.1). Catalysed by bacterioferritin: V429_21215.
- Heme => Heme O. Heme + H2O + trans,trans-Farnesyl diphosphate <=> Heme O + Diphosphate (R07411, EC 2.5.1.141). Catalysed by heme o synthase: V429_16465.
- Heme => Biliverdin-IX-delta + Fe2+. Heme + 3 Reduced acceptor + 3 Oxygen <=> Biliverdin-IX-delta + CO + Fe2+ + 3 Acceptor + 3 H2O (R11816, EC 1.14.99.58). Catalysed by heme oxygenase (biliverdin-IX-beta and delta-forming): V429_05405.
- Heme => Biliverdin-IX-beta + Fe2+. Heme + 3 Reduced acceptor + 3 Oxygen <=> Biliverdin-IX-beta + CO + Fe2+ + 3 Acceptor + 3 H2O (R11817, EC 1.14.99.58). Catalysed by heme oxygenase (biliverdin-IX-beta and delta-forming): V429_05405.
- Cob(I)alamin => Cobamide coenzyme. ATP + Cob(I)alamin <=> Triphosphate + Cobamide coenzyme (R01492, EC 2.5.1.17). Catalysed by cob(I)alamin adenosyltransferase: V429_10260, V429_22850.
- Cobinamide => Adenosyl cobinamide. ATP + Cobinamide <=> Triphosphate + Adenosyl cobinamide (R07268, EC 2.5.1.17). Catalysed by cob(I)alamin adenosyltransferase: V429_10260, V429_22850.

Modules complete in this genome
- Heme biosynthesis, plants and bacteria, glutamate => heme (M00121)
- Siroheme biosynthesis, glutamyl-tRNA => siroheme (M00846)
